Glycerolipid and Glycerophospholipid Metabolism in Bacteria in an organism or community that the file does not name
Subsystem of MM130.1 (migp11/consistency-analysis), a genome-scale metabolic model of an organism or community that the file does not name. It holds 127 reactions and 1 gene.

reaction | equation | compartment | EC | gene rule | PMID
rxn08294: diacylglycerol kinase (n-C12:0) | 1,2-Diacyl-sn-glycerol didodecanoyl + ATP -> ADP + 1,2-didodecanoyl-sn-glycerol 3-phosphate | cytosol | 2.7.1.107 | GENE | -
rxn08306: CDP-diacylglycerol synthetase (n-C12:0) | CTP + 1,2-didodecanoyl-sn-glycerol 3-phosphate -> CDP-1,2-didodecanoylglycerol + PPi | cytosol | 2.7.7.41 | GENE | -
rxn08199: CDP-Diacylglycerol pyrophostatase (n-C12:0) | CDP-1,2-didodecanoylglycerol + H2O -> CMP + 1,2-didodecanoyl-sn-glycerol 3-phosphate | cytosol | 3.6.1.26 | GENE | -
rxn09108: Phosphatidylglycerol synthase (n-C12:0) | L-Glycerol 1-phosphate + CDP-1,2-didodecanoylglycerol -> CMP + Phosphatidylglycerophosphate didodecanoyl | cytosol | 2.7.8.5 | GENE | -
rxn09101: phosphatidylglycerol phosphate phosphatase (n-C14:0) | H2O + Phosphatidylglycerophosphate didodecanoyl -> Phosphatidylglycerol didodecanoyl + Phosphate + H+ | cytosol | 3.1.3.27 | GENE | -
rxn09205: Phosphatidylserine syntase (n-C12:0) | DL-Serine + CDP-1,2-didodecanoylglycerol -> CMP + phosphatidylserine didodecanoyl + H+ | cytosol | 2.7.8.8 | GENE | -
rxn09197: Phosphatidylserine decarboxylase (n-C12:0) | 2 H+ + phosphatidylserine didodecanoyl -> phosphatidylethanolamine didodecanoyl + CO2 | cytosol | 4.1.1.65 | GENE | -
rxn08296: diacylglycerol kinase (n-C14:1) | ATP + 1,2-Diacyl-sn-glycerol ditetradec-7-enoyl -> ADP + 1,2-ditetradec-7-enoyl-sn-glycerol 3-phosphate | cytosol | 2.7.1.107 | GENE | -
rxn08308: CDP-diacylglycerol synthetase (n-C14:1) | CTP + 1,2-ditetradec-7-enoyl-sn-glycerol 3-phosphate -> PPi + CDP-1,2-ditetradec-7-enoylglycerol | cytosol | 2.7.7.41 | GENE | -
rxn08201: CDP-Diacylglycerol pyrophostatase (n-C14:1) | CDP-1,2-ditetradec-7-enoylglycerol + H2O -> 1,2-ditetradec-7-enoyl-sn-glycerol 3-phosphate + CMP | cytosol | 3.6.1.26 | GENE | -
rxn09110: Phosphatidylglycerol synthase (n-C14:1) | L-Glycerol 1-phosphate + CDP-1,2-ditetradec-7-enoylglycerol -> CMP + Phosphatidylglycerophosphate ditetradec-7-enoyl | cytosol | 2.7.8.5 | GENE | -
rxn09103: phosphatidylglycerol phosphate phosphatase (n-C14:1) | Phosphatidylglycerophosphate ditetradec-7-enoyl + H2O -> Phosphate + H+ + Phosphatidylglycerol ditetradec-7-enoyl | cytosol | 3.1.3.27 | GENE | -
rxn09207: Phosphatidylserine syntase (n-C14:1) | DL-Serine + CDP-1,2-ditetradec-7-enoylglycerol -> CMP + H+ + phosphatidylserine ditetradec-7-enoyl | cytosol | 2.7.8.8 | GENE | -
rxn09199: Phosphatidylserine decarboxylase (n-C14:1) | 2 H+ + phosphatidylserine ditetradec-7-enoyl -> CO2 + phosphatidylethanolamine ditetradec-7-enoyl | cytosol | 4.1.1.65 | GENE | -
rxn08298: diacylglycerol kinase (n-C16:1) | 1,2-Diacyl-sn-glycerol dihexadec-9-enoyl + ATP -> 1,2-dihexadec-9-enoyl-sn-glycerol 3-phosphate + ADP | cytosol | 2.7.1.107 | GENE | -
rxn08310: CDP-diacylglycerol synthetase (n-C16:1) | CTP + 1,2-dihexadec-9-enoyl-sn-glycerol 3-phosphate -> PPi + CDP-1,2-dihexadec-9-enoylglycerol | cytosol | 2.7.7.41 | GENE | -
rxn08203: CDP-Diacylglycerol pyrophostatase (n-C16:1) | CDP-1,2-dihexadec-9-enoylglycerol + H2O -> CMP + 1,2-dihexadec-9-enoyl-sn-glycerol 3-phosphate | cytosol | 3.6.1.26 | GENE | -
rxn09112: Phosphatidylglycerol synthase (n-C16:1) | CDP-1,2-dihexadec-9-enoylglycerol + L-Glycerol 1-phosphate -> Phosphatidylglycerophosphate dihexadec-9-enoyl + CMP | cytosol | 2.7.8.5 | GENE | -
rxn09105: phosphatidylglycerol phosphate phosphatase (n-C16:1) | Phosphatidylglycerophosphate dihexadec-9-enoyl + H2O -> Phosphate + Phosphatidylglycerol dihexadec-9-enoyl + H+ | cytosol | 3.1.3.27 | GENE | -
rxn09209: Phosphatidylserine syntase (n-C16:1) | DL-Serine + CDP-1,2-dihexadec-9-enoylglycerol -> CMP + H+ + phosphatidylserine dihexadec-9-enoyl | cytosol | 2.7.8.8 | GENE | -
rxn09201: Phosphatidylserine decarboxylase (n-C16:1) | 2 H+ + phosphatidylserine dihexadec-9-enoyl -> CO2 + phosphatidylethanolamine dihexadec-9enoyl | cytosol | 4.1.1.65 | GENE | -
rxn08299: diacylglycerol kinase (n-C18:0) | ATP + 1,2-Diacyl-sn-glycerol dioctadecanoyl <-> ADP + 1,2-dioctadecanoyl-sn-glycerol 3-phosphate | cytosol | 2.7.1.107 | GENE | -
rxn08311: CDP-diacylglycerol synthetase (n-C18:0) | CTP + 1,2-dioctadecanoyl-sn-glycerol 3-phosphate -> PPi + CDP-1,2-dioctadecanoylglycerol | cytosol | 2.7.7.41 | GENE | -
rxn08204: CDP-Diacylglycerol pyrophostatase (n-C18:0) | CDP-1,2-dioctadecanoylglycerol + H2O -> 1,2-dioctadecanoyl-sn-glycerol 3-phosphate + CMP | cytosol | 3.6.1.26 | GENE | -
rxn09113: Phosphatidylglycerol synthase (n-C18:0) | CDP-1,2-dioctadecanoylglycerol + L-Glycerol 1-phosphate -> CMP + Phosphatidylglycerophosphate dioctadecanoyl | cytosol | 2.7.8.5 | GENE | -
rxn09106: phosphatidylglycerol phosphate phosphatase (n-C18:0) | Phosphatidylglycerophosphate dioctadecanoyl + H2O -> Phosphatidylglycerol dioctadecanoyl + Phosphate + H+ | cytosol | 3.1.3.27 | GENE | -
rxn10336: stearoyl-cardiolipin synthase | 2 Phosphatidylglycerol dioctadecanoyl -> Glycerol + Stearoylcardiolipin (B. subtilis) | cytosol | - | GENE | -
rxn00763: Glycerol:NAD+ oxidoreductase | NAD + Glycerol <-> NADH + D-Glyceraldehyde + H+ | cytosol | 1.1.1.1 | GENE | -
rxn01286: D-Glyceraldehyde:NAD+ oxidoreductase | D-Glyceraldehyde + H2O + NAD <-> NADH + Glycerate + 2 H+ | cytosol | 1.2.1.3 | GENE | -
rxn01102: ATP:(R)-glycerate 3-phosphotransferase | ATP + Glycerate <-> ADP + DL-Glycerate 3-phosphate | cytosol | 2.7.1.31 | GENE | -
rxn09210: Phosphatidylserine syntase (n-C18:0) | DL-Serine + CDP-1,2-dioctadecanoylglycerol -> phosphatidylserine dioctadecanoyl + H+ + CMP | cytosol | 2.7.8.8 | GENE | -
rxn09202: Phosphatidylserine decarboxylase (n-C18:0) | 2 H+ + phosphatidylserine dioctadecanoyl -> phosphatidylethanolamine dioctadecanoyl + CO2 | cytosol | 4.1.1.65 | GENE | -
rxn08300: diacylglycerol kinase (n-C18:1) | ATP + 1,2-Diacyl-sn-glycerol dioctadec-11-enoyl -> ADP + 1,2-dioctadec-11-enoyl-sn-glycerol 3-phosphate | cytosol | 2.7.1.107 | GENE | -
rxn08312: CDP-diacylglycerol synthetase (n-C18:1) | CTP + 1,2-dioctadec-11-enoyl-sn-glycerol 3-phosphate -> CDP-1,2-dioctadec-11-enoylglycerol + PPi | cytosol | 2.7.7.41 | GENE | -
rxn08205: CDP-Diacylglycerol pyrophostatase (n-C18:1) | CDP-1,2-dioctadec-11-enoylglycerol + H2O -> CMP + 1,2-dioctadec-11-enoyl-sn-glycerol 3-phosphate | cytosol | 3.6.1.26 | GENE | -
rxn09114: Phosphatidylglycerol synthase (n-C18:1) | CDP-1,2-dioctadec-11-enoylglycerol + L-Glycerol 1-phosphate -> CMP + Phosphatidylglycerophosphate dioctadec-11-enoyl | cytosol | 2.7.8.5 | GENE | -
rxn09107: phosphatidylglycerol phosphate phosphatase (n-C18:1) | Phosphatidylglycerophosphate dioctadec-11-enoyl + H2O -> H+ + Phosphatidylglycerol dioctadec-11-enoyl + Phosphate | cytosol | 3.1.3.27 | GENE | -
rxn09211: Phosphatidylserine syntase (n-C18:1) | DL-Serine + CDP-1,2-dioctadec-11-enoylglycerol -> CMP + phosphatidylserine dioctadec-11-enoyl + H+ | cytosol | 2.7.8.8 | GENE | -
rxn09203: Phosphatidylserine decarboxylase (n-C18:1) | 2 H+ + phosphatidylserine dioctadec-11-enoyl -> CO2 + phosphatidylethanolamine dioctadec-11-enoyl | cytosol | 4.1.1.65 | GENE | -
rxn10253: isoheptadecanoyl-Diacylglycerol kinase | ATP + 1,2-Diisoheptadecanoyl-sn-glycerol <-> 1,2-diisoheptadecanoyl-sn-glycerol 3-phosphate + ADP | cytosol | 2.7.1.107 | GENE | -
rxn10220: isoheptadecanoyl-phosphatidate cytidylyltransferase | CTP + 1,2-diisoheptadecanoyl-sn-glycerol 3-phosphate -> PPi + CDP-1,2-diisoheptadecanoylglycerol | cytosol | 2.7.7.41 | GENE | -
rxn10226: isoheptadecanoyl-CDPdiacylglycerol-serine O-phosphatidyltransferase | DL-Serine + CDP-1,2-diisoheptadecanoylglycerol -> CMP + H+ + Diisoheptadecanoylphosphatidylserine | cytosol | 2.7.8.8 | GENE | -
rxn10232: isoheptadecanoyl-phosphatidylserine decarboxylase | 2 H+ + Diisoheptadecanoylphosphatidylserine -> CO2 + Diisoheptadecanoylphosphatidylethanolamine | cytosol | 4.1.1.65 | GENE | -
rxn10259: isoheptadecanoyl-CDPdiacylglycerol:sn-glycerol-3-phosphate 3-phosphatidyltransferase | CDP-1,2-diisoheptadecanoylglycerol + L-Glycerol 1-phosphate -> CMP + Diisoheptadecanoylphosphatidylglycerophosphate | cytosol | 2.7.8.5 | GENE | -
rxn10265: isoheptadecanoyl-Phosphatidylglycerophosphate phosphohydrolase | Diisoheptadecanoylphosphatidylglycerophosphate + H2O -> Diisoheptadecanoylphosphatidylglycerol + Phosphate + H+ | cytosol | 3.1.3.27 | GENE | -
rxn10337: isoheptadecanoyl-cardiolipin synthase | 2 Diisoheptadecanoylphosphatidylglycerol -> Glycerol + Isoheptadecanoylcardiolipin (B. subtilis) | cytosol | - | GENE | -
rxn10254: anteisoheptadecanoyl-Diacylglycerol kinase | ATP + 1,2-Dianteisoheptadecanoyl-sn-glycerol <-> ADP + 1,2-dianteisoheptadecanoyl-sn-glycerol 3-phosphate | cytosol | 2.7.1.107 | GENE | -
rxn10221: anteisoheptadecanoyl-phosphatidate cytidylyltransferase | CTP + 1,2-dianteisoheptadecanoyl-sn-glycerol 3-phosphate -> PPi + CDP-1,2-dianteisoheptadecanoylglycerol | cytosol | 2.7.7.41 | GENE | -
rxn10227: anteisoheptadecanoyl-CDPdiacylglycerol-serine O-phosphatidyltransferase | DL-Serine + CDP-1,2-dianteisoheptadecanoylglycerol -> Dianteisoheptadecanoylphosphatidylserine + H+ + CMP | cytosol | 2.7.8.8 | GENE | -
rxn10233: anteisoheptadecanoyl-phosphatidylserine decarboxylase | Dianteisoheptadecanoylphosphatidylserine + 2 H+ -> Dianteisoheptadecanoylphosphatidylethanolamine + CO2 | cytosol | 4.1.1.65 | GENE | -
rxn10260: anteisoheptadecanoyl-CDPdiacylglycerol:sn-glycerol-3-phosphate 3-phosphatidyltransferase | L-Glycerol 1-phosphate + CDP-1,2-dianteisoheptadecanoylglycerol -> Dianteisoheptadecanoylphosphatidylglycerophosphate + CMP | cytosol | 2.7.8.5 | GENE | -
rxn10266: anteisoheptadecanoyl-Phosphatidylglycerophosphate phosphohydrolase | Dianteisoheptadecanoylphosphatidylglycerophosphate + H2O -> Dianteisoheptadecanoylphosphatidylglycerol + Phosphate + H+ | cytosol | 3.1.3.27 | GENE | -
rxn10338: anteisoheptadecanoyl-cardiolipin synthase | 2 Dianteisoheptadecanoylphosphatidylglycerol -> Glycerol + Anteisoheptadecanoylcardiolipin (B. subtilis) | cytosol | - | GENE | -
rxn08083: 1-tetradecanoyl-sn-glycerol 3-phosphate O-acyltransferase (n-C12:0) | Dodecanoyl-ACP + 1-dodecanoyl-sn-glycerol 3-phosphate -> ACP + 1,2-didodecanoyl-sn-glycerol 3-phosphate | cytosol | 2.3.1.51 | GENE | -
rxn08546: glycerol-3-phosphate acyltransferase (C12:0) | 1-dodecanoyl-sn-glycerol 3-phosphate + ACP -> Dodecanoyl-ACP + L-Glycerol 1-phosphate | cytosol | 2.3.1.15 | GENE | -
rxn08547: glycerol-3-phosphate acyltransferase (C14:0) | Myristoyl-ACP + L-Glycerol 1-phosphate -> ACP + 1-tetradecanoyl-sn-glycerol 3-phosphate | cytosol | 2.3.1.15 | GENE | -
rxn08084: 1-tetradecanoyl-sn-glycerol 3-phosphate O-acyltransferase (n-C14:0) | 1-tetradecanoyl-sn-glycerol 3-phosphate + Myristoyl-ACP -> ACP + 1,2-ditetradecanoyl-sn-glycerol 3-phosphate | cytosol | 2.3.1.51 | GENE | -
rxn08295: diacylglycerol kinase (n-C14:0) | ADP + 1,2-ditetradecanoyl-sn-glycerol 3-phosphate -> ATP + 1,2-Diacyl-sn-glycerol ditetradecanoyl | cytosol | 2.7.1.107 | GENE | -
rxn08307: CDP-diacylglycerol synthetase (n-C14:0) | CTP + 1,2-ditetradecanoyl-sn-glycerol 3-phosphate -> CDP-1,2-ditetradecanoylglycerol + PPi | cytosol | 2.7.7.41 | GENE | -
rxn08200: CDP-Diacylglycerol pyrophostatase (n-C14:0) | CDP-1,2-ditetradecanoylglycerol + H2O -> 1,2-ditetradecanoyl-sn-glycerol 3-phosphate + CMP | cytosol | 3.6.1.26 | GENE | -
rxn09109: Phosphatidylglycerol synthase (n-C14:0) | CDP-1,2-ditetradecanoylglycerol + L-Glycerol 1-phosphate -> CMP + Phosphatidylglycerophosphate ditetradecanoyl | cytosol | 2.7.8.5 | GENE | -
rxn09102: phosphatidylglycerol phosphate phosphatase (n-C14:0) | Phosphatidylglycerophosphate ditetradecanoyl + H2O -> Phosphate + Phosphatidylglycerol ditetradecanoyl + H+ | cytosol | 3.1.3.27 | GENE | -
rxn09206: Phosphatidylserine syntase (n-C14:0) | DL-Serine + CDP-1,2-ditetradecanoylglycerol -> phosphatidylserine ditetradecanoyl + H+ + CMP | cytosol | 2.7.8.8 | GENE | -
rxn09198: Phosphatidylserine decarboxylase (n-C14:0) | 2 H+ + phosphatidylserine ditetradecanoyl -> CO2 + phosphatidylethanolamine ditetradecanoyl | cytosol | 4.1.1.65 | GENE | -
rxn10212: myristoyl-1-acylglycerol-3-phosphate O-acyltransferase | 1-tetradecanoyl-sn-glycerol 3-phosphate + Myristoyl-CoA -> 1,2-ditetradecanoyl-sn-glycerol 3-phosphate + CoA | cytosol | 2.3.1.51 | GENE | -
rxn08548: glycerol-3-phosphate acyltransferase (C14:1) | Tetradecenoyl-ACP + L-Glycerol 1-phosphate -> 1-tetradec-7-enoyl-sn-glycerol 3-phosphate + ACP | cytosol | 2.3.1.15 | GENE | -
rxn08085: 1-tetradec-7-enoyl-sn-glycerol 3-phosphate O-acyltransferase (n-C14:1) | Tetradecenoyl-ACP + 1-tetradec-7-enoyl-sn-glycerol 3-phosphate -> 1,2-ditetradec-7-enoyl-sn-glycerol 3-phosphate + ACP | cytosol | 2.3.1.51 | GENE | -
rxn08549: glycerol-3-phosphate acyltransferase (C16:0) | Palmitoyl-ACP + L-Glycerol 1-phosphate -> 1-hexadecanoyl-sn-glycerol 3-phosphate + ACP | cytosol | 2.3.1.15 | GENE | -
rxn08086: 1-hexadecanoyl-sn-glycerol 3-phosphate O-acyltransferase (n-C16:0) | 1-hexadecanoyl-sn-glycerol 3-phosphate + Palmitoyl-ACP -> 1,2-dihexadecanoyl-sn-glycerol 3-phosphate + ACP | cytosol | 2.3.1.51 | GENE | -
rxn08297: diacylglycerol kinase (n-C16:0) | ADP + 1,2-dihexadecanoyl-sn-glycerol 3-phosphate -> ATP + 1,2-Diacyl-sn-glycerol dihexadecanoyl | cytosol | 2.7.1.107 | GENE | -
rxn08309: CDP-diacylglycerol synthetase (n-C16:0) | 1,2-dihexadecanoyl-sn-glycerol 3-phosphate + CTP -> PPi + CDP-1,2-dihexadecanoylglycerol | cytosol | 2.7.7.41 | GENE | -
rxn08202: CDP-Diacylglycerol pyrophostatase (n-C16:0) | H2O + CDP-1,2-dihexadecanoylglycerol -> CMP + 1,2-dihexadecanoyl-sn-glycerol 3-phosphate | cytosol | 3.6.1.26 | GENE | -
rxn09111: Phosphatidylglycerol synthase (n-C16:0) | CDP-1,2-dihexadecanoylglycerol + L-Glycerol 1-phosphate -> CMP + Phosphatidylglycerophosphate dihexadecanoyl | cytosol | 2.7.8.5 | GENE | -
rxn09104: phosphatidylglycerol phosphate phosphatase (n-C16:0) | Phosphatidylglycerophosphate dihexadecanoyl + H2O -> Phosphatidylglycerol dihexadecanoyl + Phosphate + H+ | cytosol | 3.1.3.27 | GENE | -
rxn09208: Phosphatidylserine syntase (n-C16:0) | DL-Serine + CDP-1,2-dihexadecanoylglycerol -> CMP + phosphatidylserine dihexadecanoyl + H+ | cytosol | 2.7.8.8 | GENE | -
rxn09200: Phosphatidylserine decarboxylase (n-C16:0) | 2 H+ + phosphatidylserine dihexadecanoyl -> phosphatidylethanolamine dihexadecanoyl + CO2 | cytosol | 4.1.1.65 | GENE | -
rxn10211: palmitoyl-1-acylglycerol-3-phosphate O-acyltransferase | Palmitoyl-CoA + 1-hexadecanoyl-sn-glycerol 3-phosphate -> CoA + 1,2-dihexadecanoyl-sn-glycerol 3-phosphate | cytosol | 2.3.1.51 | GENE | -
rxn08550: glycerol-3-phosphate acyltransferase (C16:1) | L-Glycerol 1-phosphate + Hexadecenoyl-ACP -> 1-hexadec-9-enoyl-sn-glycerol 3-phosphate + ACP | cytosol | 2.3.1.15 | GENE | -
rxn08087: 1-hexadec-7-enoyl-sn-glycerol 3-phosphate O-acyltransferase (n-C16:1) | Hexadecenoyl-ACP + 1-hexadec-9-enoyl-sn-glycerol 3-phosphate -> 1,2-dihexadec-9-enoyl-sn-glycerol 3-phosphate + ACP | cytosol | 2.3.1.51 | GENE | -
rxn08551: glycerol-3-phosphate acyltransferase (C18:0) | Octadecanoyl-ACP + L-Glycerol 1-phosphate -> ACP + 1-octadecanoyl-sn-glycerol 3-phosphate | cytosol | 2.3.1.15 | GENE | -
rxn08088: 1-octadecanoyl-sn-glycerol 3-phosphate O-acyltransferase (n-C18:0) | Octadecanoyl-ACP + 1-octadecanoyl-sn-glycerol 3-phosphate -> 1,2-dioctadecanoyl-sn-glycerol 3-phosphate + ACP | cytosol | 2.3.1.51 | GENE | -
rxn10213: stearoyl-1-acylglycerol-3-phosphate O-acyltransferase | 1-octadecanoyl-sn-glycerol 3-phosphate + strcoa -> CoA + 1,2-dioctadecanoyl-sn-glycerol 3-phosphate | cytosol | 2.3.1.51 | GENE | -
rxn08552: glycerol-3-phosphate acyltransferase (C18:1) | L-Glycerol 1-phosphate + Octadecenoyl-ACP -> 1-octadec-11-enoyl-sn-glycerol 3-phosphate + ACP | cytosol | 2.3.1.15 | GENE | -
rxn08089: 1-octadec-7-enoyl-sn-glycerol 3-phosphate O-acyltransferase (n-C18:1) | 1-octadec-11-enoyl-sn-glycerol 3-phosphate + Octadecenoyl-ACP -> ACP + 1,2-dioctadec-11-enoyl-sn-glycerol 3-phosphate | cytosol | 2.3.1.51 | GENE | -
rxn10202: palmitoyl-glycerol-3-phosphate O-acyltransferase | Palmitoyl-CoA + L-Glycerol 1-phosphate -> 1-hexadecanoyl-sn-glycerol 3-phosphate + CoA | cytosol | 2.3.1.15 | GENE | -
rxn10203: myristoyl-glycerol-3-phosphate O-acyltransferase | Myristoyl-CoA + L-Glycerol 1-phosphate -> CoA + 1-tetradecanoyl-sn-glycerol 3-phosphate | cytosol | 2.3.1.15 | GENE | -
rxn10204: stearoyl-glycerol-3-phosphate O-acyltransferase | strcoa + L-Glycerol 1-phosphate -> CoA + 1-octadecanoyl-sn-glycerol 3-phosphate | cytosol | 2.3.1.15 | GENE | -
rxn10205: isoheptadecanoyl-glycerol-3-phosphate O-acyltransferase | L-Glycerol 1-phosphate + fa11coa -> CoA + 1-isoheptadecanoyl-sn-glycerol 3-phosphate | cytosol | 2.3.1.15 | GENE | -
rxn10214: isoheptadecanoyl-1-acylglycerol-3-phosphate O-acyltransferase | fa11coa + 1-isoheptadecanoyl-sn-glycerol 3-phosphate -> CoA + 1,2-diisoheptadecanoyl-sn-glycerol 3-phosphate | cytosol | 2.3.1.51 | GENE | -
rxn10206: anteisoheptadecanoyl-glycerol-3-phosphate O-acyltransferase | fa12coa + L-Glycerol 1-phosphate -> CoA + 1-anteisoheptadecanoyl-sn-glycerol 3-phosphate | cytosol | 2.3.1.15 | GENE | -
rxn10215: anteisoheptadecanoyl-1-acylglycerol-3-phosphate O-acyltransferase | 1-anteisoheptadecanoyl-sn-glycerol 3-phosphate + fa12coa -> 1,2-dianteisoheptadecanoyl-sn-glycerol 3-phosphate + CoA | cytosol | 2.3.1.51 | GENE | -
rxn10207: isotetradecanoyl-glycerol-3-phosphate O-acyltransferase | L-Glycerol 1-phosphate + fa1coa -> CoA + 1-isotetradecanoyl-sn-glycerol 3-phosphate | cytosol | 2.3.1.15 | GENE | -
rxn10216: isotetradecanoyl-1-acylglycerol-3-phosphate O-acyltransferase | fa1coa + 1-isotetradecanoyl-sn-glycerol 3-phosphate -> 1,2-diisotetradecanoyl-sn-glycerol 3-phosphate + CoA | cytosol | 2.3.1.51 | GENE | -
rxn10222: isotetradecanoyl-phosphatidate cytidylyltransferase | 1,2-diisotetradecanoyl-sn-glycerol 3-phosphate + CTP -> PPi + CDP-1,2-diisotetradecanoylglycerol | cytosol | 2.7.7.41 | GENE | -
rxn10228: isotetradecanoyl-CDPdiacylglycerol-serine O-phosphatidyltransferase | DL-Serine + CDP-1,2-diisotetradecanoylglycerol -> CMP + Diisotetradecanoylphosphatidylserine + H+ | cytosol | 2.7.8.8 | GENE | -
rxn10234: isotetradecanoyl-phosphatidylserine decarboxylase | Diisotetradecanoylphosphatidylserine + 2 H+ -> CO2 + Diisotetradecanoylphosphatidylethanolamine | cytosol | 4.1.1.65 | GENE | -
rxn10261: isotetradecanoyl-CDPdiacylglycerol:sn-glycerol-3-phosphate 3-phosphatidyltransferase | CDP-1,2-diisotetradecanoylglycerol + L-Glycerol 1-phosphate -> Diisotetradecanoylphosphatidylglycerophosphate + CMP | cytosol | 2.7.8.5 | GENE | -
rxn10267: isotetradecanoyl-Phosphatidylglycerophosphate phosphohydrolase | Diisotetradecanoylphosphatidylglycerophosphate + H2O -> Phosphate + Diisotetradecanoylphosphatidylglycerol + H+ | cytosol | 3.1.3.27 | GENE | -
rxn10339: isotetradecanoyl-cardiolipin synthase | 2 Diisotetradecanoylphosphatidylglycerol -> Glycerol + Isotetradecanoylcardiolipin (B. subtilis) | cytosol | - | GENE | -
rxn10255: isotetradecanoyl-Diacylglycerol kinase | ADP + 1,2-diisotetradecanoyl-sn-glycerol 3-phosphate -> ATP + 1,2-Diisotetradecanoyl-sn-glycerol | cytosol | 2.7.1.107 | GENE | -
rxn10208: isopentadecanoyl-glycerol-3-phosphate O-acyltransferase | L-Glycerol 1-phosphate + fa3coa -> 1-isopentadecanoyl-sn-glycerol 3-phosphate + CoA | cytosol | 2.3.1.15 | GENE | -
rxn10217: isopentadecanoyl-1-acylglycerol-3-phosphate O-acyltransferase | fa3coa + 1-isopentadecanoyl-sn-glycerol 3-phosphate -> CoA + 1,2-diisopentadecanoyl-sn-glycerol 3-phosphate | cytosol | 2.3.1.51 | GENE | -
rxn10223: isopentadecanoyl-phosphatidate cytidylyltransferase | CTP + 1,2-diisopentadecanoyl-sn-glycerol 3-phosphate -> CDP-1,2-diisopentadecanoylglycerol + PPi | cytosol | 2.7.7.41 | GENE | -
rxn10229: isopentadecanoyl-CDPdiacylglycerol-serine O-phosphatidyltransferase | CDP-1,2-diisopentadecanoylglycerol + DL-Serine -> CMP + Diisopentadecanoylphosphatidylserine + H+ | cytosol | 2.7.8.8 | GENE | -
rxn10235: isopentadecanoyl-phosphatidylserine decarboxylase | 2 H+ + Diisopentadecanoylphosphatidylserine -> CO2 + Diisopentadecanoylphosphatidylethanolamine | cytosol | 4.1.1.65 | GENE | -
rxn10262: isopentadecanoyl-CDPdiacylglycerol:sn-glycerol-3-phosphate 3-phosphatidyltransferase | L-Glycerol 1-phosphate + CDP-1,2-diisopentadecanoylglycerol -> CMP + Diisopentadecanoylphosphatidylglycerophosphate | cytosol | 2.7.8.5 | GENE | -
rxn10268: isopentadecanoyl-Phosphatidylglycerophosphate phosphohydrolase | Diisopentadecanoylphosphatidylglycerophosphate + H2O -> Diisopentadecanoylphosphatidylglycerol + Phosphate + H+ | cytosol | 3.1.3.27 | GENE | -
rxn10340: isopentadecanoyl-cardiolipin synthase | 2 Diisopentadecanoylphosphatidylglycerol -> Isopentadecanoylcardiolipin (B. subtilis) + Glycerol | cytosol | - | GENE | -
rxn10256: isopentadecanoyl-Diacylglycerol kinase | ADP + 1,2-diisopentadecanoyl-sn-glycerol 3-phosphate -> 1,2-Diisopentadecanoyl-sn-glycerol + ATP | cytosol | 2.7.1.107 | GENE | -
rxn10209: anteisopentadecanoyl-glycerol-3-phosphate O-acyltransferase | fa4coa + L-Glycerol 1-phosphate -> CoA + 1-anteisopentadecanoyl-sn-glycerol 3-phosphate | cytosol | 2.3.1.15 | GENE | -
rxn10218: anteisopentadecanoyl-1-acylglycerol-3-phosphate O-acyltransferase | fa4coa + 1-anteisopentadecanoyl-sn-glycerol 3-phosphate -> 1,2-dianteisopentadecanoyl-sn-glycerol 3-phosphate + CoA | cytosol | 2.3.1.51 | GENE | -
rxn10224: anteisopentadecanoyl-phosphatidate cytidylyltransferase | 1,2-dianteisopentadecanoyl-sn-glycerol 3-phosphate + CTP -> PPi + CDP-1,2-dianteisopentadecanoylglycerol | cytosol | 2.7.7.41 | GENE | -
rxn10230: anteisopentadecanoyl-CDPdiacylglycerol-serine O-phosphatidyltransferase | DL-Serine + CDP-1,2-dianteisopentadecanoylglycerol -> CMP + Dianteisopentadecanoylphosphatidylserine + H+ | cytosol | 2.7.8.8 | GENE | -
rxn10236: anteisopentadecanoyl-phosphatidylserine decarboxylase | 2 H+ + Dianteisopentadecanoylphosphatidylserine -> CO2 + Dianteisopentadecanoylphosphatidylethanolamine | cytosol | 4.1.1.65 | GENE | -
rxn10263: anteisopentadecanoyl-CDPdiacylglycerol:sn-glycerol-3-phosphate 3-phosphatidyltransferase | CDP-1,2-dianteisopentadecanoylglycerol + L-Glycerol 1-phosphate -> Dianteisopentadecanoylphosphatidylglycerophosphate + CMP | cytosol | 2.7.8.5 | GENE | -
rxn10269: anteisopentadecanoyl-Phosphatidylglycerophosphate phosphohydrolase | Dianteisopentadecanoylphosphatidylglycerophosphate + H2O -> Dianteisopentadecanoylphosphatidylglycerol + H+ + Phosphate | cytosol | 3.1.3.27 | GENE | -
rxn10341: anteisopentadecanoyl-cardiolipin synthase | 2 Dianteisopentadecanoylphosphatidylglycerol -> Glycerol + Anteisopentadecanoylcardiolipin (B. subtilis) | cytosol | - | GENE | -
rxn10257: anteisopentadecanoyl-Diacylglycerol kinase | ADP + 1,2-dianteisopentadecanoyl-sn-glycerol 3-phosphate -> ATP + 1,2-Dianteisopentadecanoyl-sn-glycerol | cytosol | 2.7.1.107 | GENE | -
rxn10210: isohexadecanoyl-glycerol-3-phosphate O-acyltransferase | L-Glycerol 1-phosphate + fa6coa -> 1-isohexadecanoyl-sn-glycerol 3-phosphate + CoA | cytosol | 2.3.1.15 | GENE | -
rxn10219: isohexadecanoyl-1-acylglycerol-3-phosphate O-acyltransferase | 1-isohexadecanoyl-sn-glycerol 3-phosphate + fa6coa -> CoA + 1,2-diisohexadecanoyl-sn-glycerol 3-phosphate | cytosol | 2.3.1.51 | GENE | -
rxn10225: isohexadecanoyl-phosphatidate cytidylyltransferase | 1,2-diisohexadecanoyl-sn-glycerol 3-phosphate + CTP -> PPi + CDP-1,2-diisohexadecanoylglycerol | cytosol | 2.7.7.41 | GENE | -
rxn10231: isohexadecanoyl-CDPdiacylglycerol-serine O-phosphatidyltransferase | DL-Serine + CDP-1,2-diisohexadecanoylglycerol -> CMP + H+ + Diisohexadecanoylphosphatidylserine | cytosol | 2.7.8.8 | GENE | -
rxn10237: isohexadecanoyl-phosphatidylserine decarboxylase | Diisohexadecanoylphosphatidylserine + 2 H+ -> CO2 + Diisohexadecanoylphosphatidylethanolamine | cytosol | 4.1.1.65 | GENE | -
rxn10264: isohexadecanoyl-CDPdiacylglycerol:sn-glycerol-3-phosphate 3-phosphatidyltransferase | L-Glycerol 1-phosphate + CDP-1,2-diisohexadecanoylglycerol -> CMP + Diisohexadecanoylphosphatidylglycerophosphate | cytosol | 2.7.8.5 | GENE | -
rxn10270: isohexadecanoyl-Phosphatidylglycerophosphate phosphohydrolase | Diisohexadecanoylphosphatidylglycerophosphate + H2O -> Phosphate + Diisohexadecanoylphosphatidylglycerol + H+ | cytosol | 3.1.3.27 | GENE | -
rxn10342: isohexadecanoyl-cardiolipin synthase | 2 Diisohexadecanoylphosphatidylglycerol -> Glycerol + Isohexadecanoylcardiolipin (B. subtilis) | cytosol | - | GENE | -
rxn10258: isohexadecanoyl-Diacylglycerol kinase | ADP + 1,2-diisohexadecanoyl-sn-glycerol 3-phosphate -> 1,2-Diisohexadecanoyl-sn-glycerol + ATP | cytosol | 2.7.1.107 | GENE | -